Glycerophospholipid metabolism in Enterococcus faecalis B1874 (part 1 of 2)
Subsystem of AGORA2 Enterococcus faecalis B1874, a genome-scale metabolic model of Enterococcus faecalis B1874, version 2.01. It holds 155 reactions and 21 genes.

1. 14-methyl-hexa-decanoyl-ACP[acyl-carrier-protein] transferase, EC 2.3.1.180
   14-methyl-hexa-decanoyl-ACP + CoA <=> acyl carrier protein + fa12coa,Anteiso-C17:0 CoA Anteisoheptadecanoyl-CoA  (cytosol)
   Genes: S9O_RS17590
   MetaNetX MNXR53361

2. 2-methylbutanoyl-CoA[acyl-carrier-protein] transferase, EC 2.3.1.180
   2-methylbutanoyl-CoA(4-) + acyl carrier protein <=> 2-methylbutanoyl-ACP,2-methylbutyryl-ACP + CoA  (cytosol)
   Genes: S9O_RS17590
   MetaNetX MNXR53357

3. 12-methyl-tetra-decanoyl-ACP[acyl-carrier-protein] transferase, EC 2.3.1.180
   12-methyl-tetra-decanoyl-ACP + CoA <=> acyl carrier protein + fa4coa,Anteiso-C15:0 CoA Anteisopentadecanoyl-CoA  (cytosol)
   Genes: S9O_RS17590
   MetaNetX MNXR53360

4. 2-methylpropionyl-CoA[acyl-carrier-protein] transferase, EC 2.3.1.180
   acyl carrier protein + isobutyryl-CoA(4-) <=> 2-methylpropionyl-ACP,isobutyryl-ACP + CoA  (cytosol)
   Genes: S9O_RS17590
   MetaNetX MNXR53359

5. 14-methyl-pentadecanoyl-ACP[acyl-carrier-protein] transferase, EC 2.3.1.180
   14-methyl-pentadecanoyl-ACP + CoA <=> acyl carrier protein + fa6coa,Iso-C16:0 CoA Isohexadecanoyl-CoA  (cytosol)
   Genes: S9O_RS17590
   MetaNetX MNXR53365

6. 15-methyl-hexa-decanoyl-ACP[acyl-carrier-protein] transferase, EC 2.3.1.180
   15-methyl-hexa-decanoyl-ACP + CoA <=> acyl carrier protein + fa11coa, Iso-C17:0 CoA Isoheptadecanoyl-CoA  (cytosol)
   Genes: S9O_RS17590
   MetaNetX MNXR53363

7. 13-methyl-tetra-decanoyl-ACP[acyl-carrier-protein] transferase, EC 2.3.1.180
   13-methyl-tetra-decanoyl-ACP + CoA <=> acyl carrier protein + fa3coa,Iso-C15:0 CoA Isopentadecanoyl-CoA  (cytosol)
   Genes: S9O_RS17590
   MetaNetX MNXR53362

8. 12-methyl-tridecanoyl-ACP[acyl-carrier-protein] transferase, EC 2.3.1.180
   12-methyl-tridecanoyl-ACP + CoA <=> acyl carrier protein + fa1coa,Iso-C14:0 CoA Isotetradecanoyl-CoA  (cytosol)
   Genes: S9O_RS17590
   MetaNetX MNXR53364

9. 3-methylbutanoyl-CoA[acyl-carrier-protein] transferase, EC 2.3.1.180
   acyl carrier protein + Isovaleryl-CoA <=> 3-methylbutanoyl-ACP,isovaleryl-ACP + CoA  (cytosol)
   Genes: S9O_RS17590
   MetaNetX MNXR53358

10. hexadecanoyl-ACP[acyl-carrier-protein] transferase, EC 2.3.1.180
   CoA + Palmitoyl-ACP (n-C16:0ACP) <=> acyl carrier protein + Palmitoyl-CoA (n-C16:0CoA)  (cytosol)
   Genes: S9O_RS17590
   MetaNetX MNXR78083

11. stearyl-ACP[acyl-carrier-protein] transferase, EC 2.3.1.180
   CoA + Octadecanoyl-ACP (n-C18:0ACP) <=> acyl carrier protein + Stearoyl-CoA (n-C18:0CoA)  (cytosol)
   Genes: S9O_RS17590
   MetaNetX MNXR53368

12. tetradecanoyl-ACP[acyl-carrier-protein] transferase, EC 2.3.1.180
   CoA + Myristoyl-ACP (n-C14:0ACP) <=> acyl carrier protein + Tetradecanoyl-CoA (n-C14:0CoA)  (cytosol)
   Genes: S9O_RS17590
   MetaNetX MNXR53366

13. myristoyl-1-acylglycerol-3-phosphate O-acyltransferase, EC 2.3.1.51
   1-tetradecanoyl-sn-glycerol 3-phosphate + Tetradecanoyl-CoA (n-C14:0CoA) => CoA + 1,2-ditetradecanoyl-sn-glycerol 3-phosphate  (cytosol)
   Genes: S9O_RS16695
   MetaNetX MNXR94333

14. CDP-diacylglycerol synthetase (n-C14:0), EC 2.7.7.41
   CTP + H+ + 1,2-ditetradecanoyl-sn-glycerol 3-phosphate => CDP-1,2-ditetradecanoylglycerol + Diphosphate  (cytosol)
   Genes: S9O_RS15945
   MetaNetX MNXR82152

15. Phosphatidylglycerol synthase (n-C14:0), EC 2.7.8.5
   CDP-1,2-ditetradecanoylglycerol + Glycerol 3-phosphate => CMP + H+ + Phosphatidylglycerophosphate (ditetradecanoyl, n-C14:0)  (cytosol)
   Genes: S9O_RS19175
   MetaNetX MNXR69693

16. stearoyl-1-acylglycerol-3-phosphate O-acyltransferase, EC 2.3.1.51
   1-octadecanoyl-sn-glycerol 3-phosphate + Stearoyl-CoA (n-C18:0CoA) => CoA + 1,2-dioctadecanoyl-sn-glycerol 3-phosphate  (cytosol)
   Genes: S9O_RS16695
   MetaNetX MNXR94334

17. CDP-diacylglycerol synthetase (n-C18:0), EC 2.7.7.41
   CTP + H+ + 1,2-dioctadecanoyl-sn-glycerol 3-phosphate => CDP-1,2-dioctadecanoylglycerol + Diphosphate  (cytosol)
   Genes: S9O_RS15945
   MetaNetX MNXR82154

18. Phosphatidylglycerol synthase (n-C18:0), EC 2.7.8.5
   CDP-1,2-dioctadecanoylglycerol + Glycerol 3-phosphate => CMP + H+ + Phosphatidylglycerophosphate (dioctadecanoyl, n-C18:0)  (cytosol)
   Genes: S9O_RS19175
   MetaNetX MNXR69698

19. phosphatidylglycerol phosphate phosphatase (n-C18:0), EC 3.1.3.27
   H2O + Phosphatidylglycerophosphate (dioctadecanoyl, n-C18:0) => Phosphatidylglycerol (dioctadecanoyl, n-C18:0) + phosphate  (cytosol)
   MetaNetX MNXR69686

20. stearoyl-cardiolipin synthase, EC 2.7.8.-
   2 Phosphatidylglycerol (dioctadecanoyl, n-C18:0) <=> cardiolipin (tetraoctadecanoyl, n-C18:0) + Glycerol  (cytosol)
   Genes: S9O_RS11970 or S9O_RS07205
   MetaNetX MNXR80555

21. myristoyl-cardiolipin synthase, EC 2.7.8.-
   2 Phosphatidylglycerol (ditetradecanoyl, n-C14:0) <=> cardiolipin (tetratetradecanoyl, n-C14:0) + Glycerol  (cytosol)
   Genes: S9O_RS07205 or S9O_RS11970
   MetaNetX MNXR94338

22. palmitoyl-cardiolipin synthase, EC 2.7.8.-
   2 Phosphatidylglycerol (dihexadecanoyl, n-C16:0) <=> cardiolipin (tetrahexadecanoyl, n-C16:0) + Glycerol  (cytosol)
   Genes: S9O_RS07205 or S9O_RS11970
   MetaNetX MNXR80553

23. anteisopentadecanoyl-cardiolipin synthase, EC 2.7.8.-
   2 Phosphatidylglycerol (12-methyl-tetradecanoyl, anteiso-C15) <=> cardiolipin (12-methyl-tetradecanoyl, anteiso-C15) + Glycerol  (cytosol)
   Genes: S9O_RS11970 or S9O_RS07205
   MetaNetX MNXR80560

24. anteisoheptadecanoyl-cardiolipin synthase, EC 2.7.8.-
   2 Phosphatidylglycerol (14-methyl-hexadecanoyl, anteiso-C17) <=> cardiolipin (14-methyl-hexadecanoyl, anteiso-C17) + Glycerol  (cytosol)
   Genes: S9O_RS11970 or S9O_RS07205
   MetaNetX MNXR80557

25. isotetradecanoyl-cardiolipin synthase, EC 2.7.8.-
   2 Phosphatidylglycerol (12-methyltridecanoyl, iso-C14) <=> cardiolipin (12-methyl-tridecanoyl, iso-C14) + Glycerol  (cytosol)
   Genes: S9O_RS07205 or S9O_RS11970
   MetaNetX MNXR80558

26. isopentadecanoyl-cardiolipin synthase, EC 2.7.8.-
   2 Phosphatidylglycerol (13-methyltetradecanoyl, iso-C15) <=> cardiolipin (13-methyl-tetradecanoyl, iso-C15) + Glycerol  (cytosol)
   Genes: S9O_RS11970 or S9O_RS07205
   MetaNetX MNXR80559

27. isohexadecanoyl-cardiolipin synthase, EC 2.7.8.-
   2 Phosphatidylglycerol (14-methylpentadecanoyl, iso-C16) <=> cardiolipin (14-methyl-pentadecanoyl, iso-C16) + Glycerol  (cytosol)
   Genes: S9O_RS11970 or S9O_RS07205
   MetaNetX MNXR80561

28. isoheptadecanoyl-cardiolipin synthase, EC 2.7.8.-
   2 Phosphatidylglycerol (15-methyl-hexadecanoyl, iso-C17) <=> cardiolipin (15-methyl-hexadecanoyl, iso-C17) + Glycerol  (cytosol)
   Genes: S9O_RS11970 or S9O_RS07205
   MetaNetX MNXR80556

29. Glycerol dehydrogenase, EC 1.1.1.6
   Glycerol + NAD+ => glycerone + H+ + NADH  (cytosol)
   Genes: S9O_RS08440 or S9O_RS10775 or S9O_RS19150
   MetaNetX MNXR69172

30. Glycerol Kinase, EC 2.7.1.30
   ATP + Glycerol => ADP + Glycerol 3-phosphate + H+  (cytosol)
   Genes: S9O_RS13475
   Rhea 21647; KEGG R00847; MetaNetX MNXR100348

31. glycerol-3-phosphate acyltransferase (C12:0), EC 2.3.1.15
   Dodecanoyl-ACP (n-C12:0ACP) + Glycerol 3-phosphate => 1-acyl-sn-glycerol 3-phosphate(2-) + acyl carrier protein  (cytosol)
   Genes: S9O_RS12125 and S9O_RS19015
   MetaNetX MNXR55513

32. 1-tetradecanoyl-sn-glycerol 3-phosphate O-acyltransferase (n-C12:0), EC 2.3.1.51
   1-acyl-sn-glycerol 3-phosphate(2-) + Dodecanoyl-ACP (n-C12:0ACP) => acyl carrier protein + 1,2-didodecanoyl-sn-glycerol 3-phosphate  (cytosol)
   Genes: S9O_RS16695
   MetaNetX MNXR68311

33. CDP-diacylglycerol synthetase (n-C12:0), EC 2.7.7.41
   CTP + H+ + 1,2-didodecanoyl-sn-glycerol 3-phosphate => CDP-1,2-didodecanoylglycerol + Diphosphate  (cytosol)
   Genes: S9O_RS15945
   MetaNetX MNXR68647

34. Phosphatidylglycerol synthase (n-C12:0), EC 2.7.8.5
   CDP-1,2-didodecanoylglycerol + Glycerol 3-phosphate => CMP + H+ + Phosphatidylglycerophosphate (didodecanoyl, n-C12:0)  (cytosol)
   Genes: S9O_RS19175
   MetaNetX MNXR69692

35. Lysophospholipase L1 (2-acylglycerophosphotidate, n-C12:0), EC 3.1.1.5
   1-acyl-sn-glycerol 3-phosphate(2-) + H2O => laurate + Glycerol 3-phosphate + H+  (cytosol)
   Genes: S9O_RS04705
   MetaNetX MNXR3269

36. glycerol-3-phosphate acyltransferase (C14:0), EC 2.3.1.15
   Glycerol 3-phosphate + Myristoyl-ACP (n-C14:0ACP) => 1-tetradecanoyl-sn-glycerol 3-phosphate + acyl carrier protein  (cytosol)
   Genes: S9O_RS19015 and S9O_RS12125
   MetaNetX MNXR69065

37. 1-tetradecanoyl-sn-glycerol 3-phosphate O-acyltransferase (n-C14:0), EC 2.3.1.51
   1-tetradecanoyl-sn-glycerol 3-phosphate + Myristoyl-ACP (n-C14:0ACP) => acyl carrier protein + 1,2-ditetradecanoyl-sn-glycerol 3-phosphate  (cytosol)
   Genes: S9O_RS16695
   MetaNetX MNXR81582

38. Lysophospholipase L1 (2-acylglycerophosphotidate, n-C14:0), EC 3.1.1.5
   1-tetradecanoyl-sn-glycerol 3-phosphate + H2O => Glycerol 3-phosphate + H+ + tetradecanoate (n-C14:0)  (cytosol)
   Genes: S9O_RS04705
   MetaNetX MNXR3270

39. glycerol-3-phosphate acyltransferase (C14:1), EC 2.3.1.15
   Glycerol 3-phosphate + cis-tetradec-7-enoyl-[acyl-carrier protein] (n-C14:1) => 1-tetradec-7-enoyl-sn-glycerol 3-phosphate + acyl carrier protein  (cytosol)
   Genes: S9O_RS19015 and S9O_RS12125
   MetaNetX MNXR69066

40. 1-tetradec-7-enoyl-sn-glycerol 3-phosphate O-acyltransferase (n-C14:1), EC 2.3.1.51
   1-tetradec-7-enoyl-sn-glycerol 3-phosphate + cis-tetradec-7-enoyl-[acyl-carrier protein] (n-C14:1) => acyl carrier protein + 1,2-ditetradec-7-enoyl-sn-glycerol 3-phosphate  (cytosol)
   Genes: S9O_RS16695
   MetaNetX MNXR68313

41. CDP-diacylglycerol synthetase (n-C14:1), EC 2.7.7.41
   CTP + H+ + 1,2-ditetradec-7-enoyl-sn-glycerol 3-phosphate => CDP-1,2-ditetradec-7-enoylglycerol + Diphosphate  (cytosol)
   Genes: S9O_RS15945
   MetaNetX MNXR68649

42. Phosphatidylglycerol synthase (n-C14:1), EC 2.7.8.5
   CDP-1,2-ditetradec-7-enoylglycerol + Glycerol 3-phosphate => CMP + H+ + Phosphatidylglycerophosphate (ditetradec-7-enoyl, n-C14:1)  (cytosol)
   Genes: S9O_RS19175
   MetaNetX MNXR69694

43. Lysophospholipase L1 (2-acylglycerophosphotidate, n-C14:1), EC 3.1.1.5
   1-tetradec-7-enoyl-sn-glycerol 3-phosphate + H2O => Glycerol 3-phosphate + H+ + tetradecenoate (n-C14:1)  (cytosol)
   Genes: S9O_RS04705
   MetaNetX MNXR69333

44. glycerol-3-phosphate acyltransferase (C16:0), EC 2.3.1.15
   Glycerol 3-phosphate + Palmitoyl-ACP (n-C16:0ACP) => 1-hexadecanoyl-sn-glycerol 3-phosphate + acyl carrier protein  (cytosol)
   Genes: S9O_RS12125 and S9O_RS19015
   MetaNetX MNXR69067

45. palmitoyl-1-acylglycerol-3-phosphate O-acyltransferase, EC 2.3.1.51
   1-hexadecanoyl-sn-glycerol 3-phosphate + Palmitoyl-CoA (n-C16:0CoA) => CoA + 1,2-dihexadecanoyl-sn-glycerol 3-phosphate  (cytosol)
   Genes: S9O_RS16695
   MetaNetX MNXR94332

46. CDP-diacylglycerol synthetase (n-C16:0), EC 2.7.7.41
   CTP + H+ + 1,2-dihexadecanoyl-sn-glycerol 3-phosphate => CDP-1,2-dihexadecanoylglycerol + Diphosphate  (cytosol)
   Genes: S9O_RS15945
   MetaNetX MNXR82153

47. Phosphatidylglycerol synthase (n-C16:0), EC 2.7.8.5
   CDP-1,2-dihexadecanoylglycerol + Glycerol 3-phosphate => CMP + H+ + Phosphatidylglycerophosphate (dihexadecanoyl, n-C16:0)  (cytosol)
   Genes: S9O_RS19175
   MetaNetX MNXR69695

48. 1-hexadecanoyl-sn-glycerol 3-phosphate O-acyltransferase (n-C16:0), EC 2.3.1.51
   1-hexadecanoyl-sn-glycerol 3-phosphate + Palmitoyl-ACP (n-C16:0ACP) => acyl carrier protein + 1,2-dihexadecanoyl-sn-glycerol 3-phosphate  (cytosol)
   Genes: S9O_RS16695
   MetaNetX MNXR81583

49. Lysophospholipase L1 (2-acylglycerophosphotidate, n-C16:0), EC 3.1.1.5
   1-hexadecanoyl-sn-glycerol 3-phosphate + H2O => Glycerol 3-phosphate + H+ + Hexadecanoate (n-C16:0)  (cytosol)
   Genes: S9O_RS04705
   MetaNetX MNXR69334

50. glycerol-3-phosphate acyltransferase (C16:1), EC 2.3.1.15
   Glycerol 3-phosphate + cis-hexadec-9-enoyl-[acyl-carrier protein] (n-C16:1) => 1-hexadec-9-enoyl-sn-glycerol 3-phosphate + acyl carrier protein  (cytosol)
   Genes: S9O_RS12125 and S9O_RS19015
   MetaNetX MNXR82925

51. 1-hexadec-7-enoyl-sn-glycerol 3-phosphate O-acyltransferase (n-C16:1), EC 2.3.1.51
   1-hexadec-9-enoyl-sn-glycerol 3-phosphate + cis-hexadec-9-enoyl-[acyl-carrier protein] (n-C16:1) => acyl carrier protein + 1,2-dihexadec-9-enoyl-sn-glycerol 3-phosphate  (cytosol)
   Genes: S9O_RS16695
   MetaNetX MNXR81585

52. CDP-diacylglycerol synthetase (n-C16:1), EC 2.7.7.41
   CTP + H+ + 1,2-dihexadec-9-enoyl-sn-glycerol 3-phosphate => CDP-1,2-dihexadec-9-enoylglycerol + Diphosphate  (cytosol)
   Genes: S9O_RS15945
   MetaNetX MNXR68652

53. Phosphatidylglycerol synthase (n-C16:1), EC 2.7.8.5
   CDP-1,2-dihexadec-9-enoylglycerol + Glycerol 3-phosphate => CMP + H+ + Phosphatidylglycerophosphate (dihexadec-9-enoyl, n-C16:1)  (cytosol)
   Genes: S9O_RS19175
   MetaNetX MNXR69697

54. Lysophospholipase L1 (2-acylglycerophosphotidate, n-C16:1), EC 3.1.1.5
   1-hexadec-9-enoyl-sn-glycerol 3-phosphate + H2O => Glycerol 3-phosphate + H+ + Hexadecenoate (n-C16:1)  (cytosol)
   Genes: S9O_RS04705
   MetaNetX MNXR80380

55. glycerol-3-phosphate acyltransferase (C18:0), EC 2.3.1.15
   Glycerol 3-phosphate + Octadecanoyl-ACP (n-C18:0ACP) => 1-octadecanoyl-sn-glycerol 3-phosphate + acyl carrier protein  (cytosol)
   Genes: S9O_RS12125 and S9O_RS19015
   MetaNetX MNXR82926

56. 1-octadecanoyl-sn-glycerol 3-phosphate O-acyltransferase (n-C18:0), EC 2.3.1.51
   1-octadecanoyl-sn-glycerol 3-phosphate + Octadecanoyl-ACP (n-C18:0ACP) => acyl carrier protein + 1,2-dioctadecanoyl-sn-glycerol 3-phosphate  (cytosol)
   Genes: S9O_RS16695
   MetaNetX MNXR81586

57. Phosphatidate phosphatase (n-C18:0), EC 3.1.3.4
   H2O + 1,2-dioctadecanoyl-sn-glycerol 3-phosphate => 1,2-Diacyl-sn-glycerol (dioctadecanoyl, n-C18:0) + phosphate  (cytosol)
   MetaNetX MNXR94236

58. diacylglycerol kinase (n-C18:0), EC 2.7.1.107
   1,2-Diacyl-sn-glycerol (dioctadecanoyl, n-C18:0) + ATP => ADP + H+ + 1,2-dioctadecanoyl-sn-glycerol 3-phosphate  (cytosol)
   Genes: S9O_RS15550
   MetaNetX MNXR94183

59. Lysophospholipase L1 (2-acylglycerophosphotidate, n-C18:0), EC 3.1.1.5
   1-octadecanoyl-sn-glycerol 3-phosphate + H2O => Glycerol 3-phosphate + H+ + octadecanoate (n-C18:0)  (cytosol)
   Genes: S9O_RS04705
   MetaNetX MNXR69336

60. glycerol-3-phosphate acyltransferase (C18:1), EC 2.3.1.15
   Glycerol 3-phosphate + cis-octadec-11-enoyl-[acyl-carrier protein] (n-C18:1) => 1-octadec-11-enoyl-sn-glycerol 3-phosphate + acyl carrier protein  (cytosol)
   Genes: S9O_RS19015 and S9O_RS12125
   MetaNetX MNXR82928

61. 1-octadec-7-enoyl-sn-glycerol 3-phosphate O-acyltransferase (n-C18:1), EC 2.3.1.51
   1-octadec-11-enoyl-sn-glycerol 3-phosphate + cis-octadec-11-enoyl-[acyl-carrier protein] (n-C18:1) => acyl carrier protein + 1,2-dioctadec-11-enoyl-sn-glycerol 3-phosphate  (cytosol)
   Genes: S9O_RS16695
   MetaNetX MNXR81588

62. CDP-diacylglycerol synthetase (n-C18:1), EC 2.7.7.41
   CTP + H+ + 1,2-dioctadec-11-enoyl-sn-glycerol 3-phosphate => CDP-1,2-dioctadec-11-enoylglycerol + Diphosphate  (cytosol)
   Genes: S9O_RS15945
   MetaNetX MNXR68654

63. Phosphatidylglycerol synthase (n-C18:1), EC 2.7.8.5
   CDP-1,2-dioctadec-11-enoylglycerol + Glycerol 3-phosphate => CMP + H+ + Phosphatidylglycerophosphate (dioctadec-11-enoyl, n-C18:1)  (cytosol)
   Genes: S9O_RS19175
   MetaNetX MNXR69699

64. Lysophospholipase L1 (2-acylglycerophosphotidate, n-C18:1), EC 3.1.1.5
   1-octadec-11-enoyl-sn-glycerol 3-phosphate + H2O => Glycerol 3-phosphate + H+ + octadecenoate (n-C18:1)  (cytosol)
   Genes: S9O_RS04705
   MetaNetX MNXR69337

65. anteisopentadecanoyl-glycerol-3-phosphate O-acyltransferase, EC 2.3.1.15
   fa4coa,Anteiso-C15:0 CoA Anteisopentadecanoyl-CoA + Glycerol 3-phosphate + H+ => 1-anteisopentadecanoyl-sn-glycerol 3-phosphate (12-methyl-tetradecanoyl, anteiso-C15) + CoA  (cytosol)
   Genes: S9O_RS19015 and S9O_RS12125
   MetaNetX MNXR28666

66. anteisopentadecanoyl-1-acylglycerol-3-phosphate O-acyltransferase, EC 2.3.1.51
   1-anteisopentadecanoyl-sn-glycerol 3-phosphate (12-methyl-tetradecanoyl, anteiso-C15) + fa4coa,Anteiso-C15:0 CoA Anteisopentadecanoyl-CoA => CoA + H+ + 1,2-dianteisopentadecanoyl-sn-glycerol 3-phosphate (12-methyl-tetradecanoyl, anteiso-C15)  (cytosol)
   Genes: S9O_RS16695
   MetaNetX MNXR28675

67. anteisopentadecanoyl-phosphatidate cytidylyltransferase, EC 2.7.7.41
   CTP + H+ + 1,2-dianteisopentadecanoyl-sn-glycerol 3-phosphate (12-methyl-tetradecanoyl, anteiso-C15) => CDP-1,2-dianteisopentadecanoylglycerol (12-methyl-tetradecanoyl, anteiso-C15) + Diphosphate  (cytosol)
   Genes: S9O_RS15945
   MetaNetX MNXR80505

68. anteisopentadecanoyl-CDPdiacylglycerolsn-glycerol-3-phosphate 3-phosphatidyltransferase, EC 2.7.8.5
   CDP-1,2-dianteisopentadecanoylglycerol (12-methyl-tetradecanoyl, anteiso-C15) + Glycerol 3-phosphate => CMP + H+ + Phosphatidylglycerophosphate (12-methyl-tetradecanoyl, anteiso-C15)  (cytosol)
   Genes: S9O_RS19175
   MetaNetX MNXR28720

69. anteisoheptadecanoyl-glycerol-3-phosphate O-acyltransferase, EC 2.3.1.15
   fa12coa,Anteiso-C17:0 CoA Anteisoheptadecanoyl-CoA + Glycerol 3-phosphate => 1-anteisoheptadecanoyl-sn-glycerol 3-phosphate (14-methyl-hexadecanoyl, anteiso-C17) + CoA  (cytosol)
   Genes: S9O_RS19015 and S9O_RS12125
   MetaNetX MNXR28663

70. anteisoheptadecanoyl-1-acylglycerol-3-phosphate O-acyltransferase, EC 2.3.1.51
   1-anteisoheptadecanoyl-sn-glycerol 3-phosphate (14-methyl-hexadecanoyl, anteiso-C17) + fa12coa,Anteiso-C17:0 CoA Anteisoheptadecanoyl-CoA => CoA + 1,2-dianteisoheptadecanoyl-sn-glycerol 3-phosphate (14-methyl-hexadecanoyl, anteiso-C17)  (cytosol)
   Genes: S9O_RS16695
   MetaNetX MNXR28671

71. anteisoheptadecanoyl-phosphatidate cytidylyltransferase, EC 2.7.7.41
   CTP + H+ + 1,2-dianteisoheptadecanoyl-sn-glycerol 3-phosphate (14-methyl-hexadecanoyl, anteiso-C17) => CDP-1,2-dianteisoheptadecanoylglycerol (14-methyl-hexadecanoyl, anteiso-C17) + Diphosphate  (cytosol)
   Genes: S9O_RS15945
   MetaNetX MNXR80502

72. anteisoheptadecanoyl-CDPdiacylglycerolsn-glycerol-3-phosphate 3-phosphatidyltransferase, EC 2.7.8.5
   CDP-1,2-dianteisoheptadecanoylglycerol (14-methyl-hexadecanoyl, anteiso-C17) + Glycerol 3-phosphate => CMP + H+ + Phosphatidylglycerophosphate (14-methyl-hexadecanoyl, anteiso-C17)  (cytosol)
   Genes: S9O_RS19175
   MetaNetX MNXR28717

73. anteisoheptadecanoyl-Phosphatidylglycerophosphate phosphohydrolase, EC 3.1.3.27
   H2O + Phosphatidylglycerophosphate (14-methyl-hexadecanoyl, anteiso-C17) => Phosphatidylglycerol (14-methyl-hexadecanoyl, anteiso-C17) + phosphate  (cytosol)
   MetaNetX MNXR28723

74. anteisoheptadecanoyl-CDPdiacylglycerol-serine O-phosphatidyltransferase, EC 2.7.8.8
   CDP-1,2-dianteisoheptadecanoylglycerol (14-methyl-hexadecanoyl, anteiso-C17) + L-serine => CMP + H+ + Phosphatidylserine (14-methyl-hexadecanoyl, anteiso-C17)  (cytosol)
   MetaNetX MNXR28684

75. anteisoheptadecanoyl-phosphatidylserine decarboxylase, EC 4.1.1.65
   H+ + Phosphatidylserine (14-methyl-hexadecanoyl, anteiso-C17) => CO2 + Phosphatidylethanolamine (14-methyl-hexadecanoyl, anteiso-C17)  (cytosol)
   MetaNetX MNXR28690

76. anteisoheptadecanoyl-phosphatidic acid phosphatase, EC 3.1.3.4
   H2O + 1,2-dianteisoheptadecanoyl-sn-glycerol 3-phosphate (14-methyl-hexadecanoyl, anteiso-C17) => 1,2-Dianteisoheptadecanoyl-sn-glycerol + phosphate  (cytosol)
   MetaNetX MNXR28696

77. anteisoheptadecanoyl-UDP-glucosyltransferase (monoglucosyl)
   1,2-Dianteisoheptadecanoyl-sn-glycerol + UDPglucose <=> H+ + Monoglucosyl-1,2 dianteisoheptadecanoylglycerol + UDP  (cytosol)
   MetaNetX MNXR80529

78. anteisoheptadecanoyl-UDP-glucosyltransferase (diglucosyl)
   Monoglucosyl-1,2 dianteisoheptadecanoylglycerol + UDPglucose <=> Diglucosyl-1,2 dianteisoheptadecanoylglycerol + H+ + UDP  (cytosol)
   MetaNetX MNXR80520

79. anteisoheptadecanoyl-Diacylglycerol kinase, EC 2.7.1.107
   1,2-Dianteisoheptadecanoyl-sn-glycerol + ATP => ADP + H+ + 1,2-dianteisoheptadecanoyl-sn-glycerol 3-phosphate (14-methyl-hexadecanoyl, anteiso-C17)  (cytosol)
   Genes: S9O_RS15550
   MetaNetX MNXR28711